# De Novo Triacylglycerol Biosynthesis TG(a-25:0/13:0/i-17:0) (SMP0103391, PW104431)

Organism: Mus musculus
Category: Metabolic

## Description
A triglyceride (TG, triacylglycerol, TAG, or triacylglyceride) is an ester derived from glycerol and three fatty acids. Triglycerides are the main constituents of body fat in humans and other animals, as well as vegetable fat. They are also present in the blood to enable the bidirectional transference of adipose fat and blood glucose from the liver, and are a major component of human skin oils (Wikipedia). De novo biosynthesis of triglycerides is also known as the phosphatidic acid pathway, and it is mainly associated with the liver and adipose tissue. All membrane-localized enzymes are coloured dark green in the image. First, dihydroxyacetone phosphate (or glycerone phosphate) from glycolysis is used by the cytosolic enzyme glycerol-3-phosphate dehydrogenase [NAD(+)] to synthesize sn-glycerol 3-phosphate. Second, the mitochondrial outer membrane enzyme glycerol-3-phosphate acyltransferase esterifies an acyl-group to the sn-1 position of sn-glycerol 3-phosphate to form 1-acyl-sn-glycerol 3-phosphate (lysophosphatidic acid or LPA). The next three steps are localized to the endoplasmic reticulum membrane. The enzyme 1-acyl-sn-glycerol-3-phosphate acyltransferase converts LPA into phosphatidic acid (1,2-diacyl-sn-glycerol 3-phosphate) by esterifying an acyl-group to the sn-2 position of the glycerol backbone. Next, magnesium-dependent phosphatidate phosphatase catalyzes the conversion of phosphatidic acid into diacylglycerol. Last, the enzyme diacylglycerol O-acyltransferase synthesizes triacylglycerol from diacylglycerol and a fatty acyl-CoA.

## Reactions
1. NADH + Dihydroxyacetone phosphate + Hydrogen Ion => NAD + Glycerol 3-phosphate; catalysed by Glycerol-3-phosphate dehydrogenase [NAD(+)], cytoplasmic (Gpd1)
2. Anteisopentacosanoyl-CoA + Glycerol 3-phosphate => Coenzyme A + LPA(a-25:0/0:0); catalysed by Glycerol-3-phosphate acyltransferase 1, mitochondrial (Gpam)
3. Transport: LPA(a-25:0/0:0) [Mitochondrial Outer Membrane] => LPA(a-25:0/0:0) [Endoplasmic Reticulum Membrane]
4. LPA(a-25:0/0:0) + Tridecanoyl-CoA => Coenzyme A + PA(a-25:0/13:0); catalysed by 1-acyl-sn-glycerol-3-phosphate acyltransferase beta (Agpat2)
5. PA(a-25:0/13:0) + Water => DG(a-25:0/13:0/0:0) + Phosphate; catalysed by Phosphatidate phosphatase LPIN1 (Lpin1)
6. Isoheptadecanoyl-CoA + DG(a-25:0/13:0/0:0) => Coenzyme A + TG(a-25:0/13:0/i-17:0); catalysed by Diacylglycerol O-acyltransferase 1 (Dgat1)

## Linked pathways
Glycolysis via Dihydroxyacetone phosphate

## Proteins
Diacylglycerol O-acyltransferase 1 (Dgat1, Q9Z2A7); Glycerol-3-phosphate acyltransferase 1, mitochondrial (Gpam, Q61586); Phosphatidate phosphatase LPIN1 (Lpin1, Q91ZP3); 1-acyl-sn-glycerol-3-phosphate acyltransferase beta (Agpat2, Q8K3K7); Glycerol-3-phosphate dehydrogenase [NAD(+)], cytoplasmic (Gpd1, P13707)

## Metabolites
Anteisopentacosanoyl-CoA; Coenzyme A; DG(a-25:0/13:0/0:0); Dihydroxyacetone phosphate; Glycerol 3-phosphate; Hydrogen Ion; Isoheptadecanoyl-CoA; LPA(a-25:0/0:0); NAD; NADH; PA(a-25:0/13:0); Phosphate; TG(a-25:0/13:0/i-17:0); Tridecanoyl-CoA; Water